One subsystem of Model Exported from COBRA Toolbox (emilpaulitz/PCM), a genome-scale metabolic model of Arabidopsis thaliana: 4 reactions and 12 genes.

reaction | equation | compartment | EC | gene rule | PMID
(2R,3S)-3-methylmalate:NAD+ oxidoreductase | Nicotinamide adenine dinucleotide - reduced + CO2, carbon dioxide + 2 H+, proton + 2-Oxobutanoate <=> Nicotinamide adenine dinucleotide + D-erythro-3-Methylmalate | chloroplast | 1.1.1.85 | IMD1 or IMD3 or IMD2 | -
(R)-2-methylmalate hydro-lyase (2-methylmaleate-forming) | (R)-2-Methylmalate => H2O, water + 2-Methylmaleate | chloroplast | 4.2.1.35 | GRMZM5G840002_T02.CDS or GRMZM2G010044_T03.CDS or GRMZM2G370852_T01.CDS or GRMZM2G010044_T02.CDS or GRMZM2G370852_T03.CDS or GRMZM2G010044_T01.CDS or GRMZM2G010044_T04.CDS or GRMZM5G840002_T03.CDS or GRMZM5G840002_T01.CDS | -
2-methylmaleate hydratase; | H2O, water + 2-Methylmaleate => D-erythro-3-Methylmalate | chloroplast | 4.2.1.35 | GRMZM5G840002_T02.CDS or GRMZM2G370852_T03.CDS or GRMZM2G010044_T01.CDS or GRMZM2G370852_T01.CDS or GRMZM5G840002_T03.CDS or GRMZM5G840002_T01.CDS | -
rxn05109 | H2O, water + Pyruvate + [FA0705] CoA 2:0 [Acetyl coenzyme A] + H+, proton => Coenzyme A + (R)-2-Methylmalate | chloroplast | 2.3.3.21 | unknown gene | -

Genes: IMD1, IMD3, IMD2, GRMZM5G840002_T02.CDS, GRMZM2G010044_T03.CDS, GRMZM2G370852_T01.CDS, GRMZM2G010044_T02.CDS, GRMZM2G370852_T03.CDS, GRMZM2G010044_T01.CDS, GRMZM2G010044_T04.CDS, GRMZM5G840002_T03.CDS, GRMZM5G840002_T01.CDS

Subsystem: C5-Branched dibasic acid metabolism